Organism: Homo sapiens
Category: Metabolite Pathway / Metabolic

Summary:
A triglyceride (TG, triacylglycerol, TAG, or triacylglyceride) is an ester derived from glycerol and three fatty acids. Triglycerides are the main constituents of body fat in humans and other animals, as well as vegetable fat. They are also present in the blood to enable the bidirectional transference of adipose fat and blood glucose from the liver, and are a major component of human skin oils. (Wikipedia) De novo biosynthesis of triglycerides is also known as the phosphatidic acid pathway, and it is mainly associated with the liver and adipose tissue. All membrane-localized enzymes are coloured dark green in the image. First, dihydroxyacetone phosphate (or glycerone phosphate) from glycolysis is used by the cytosolic enzyme glycerol-3-phosphate dehydrogenase [NAD(+)] to synthesize sn-glycerol 3-phosphate. Second, the mitochondrial outer membrane enzyme glycerol-3-phosphate acyltransferase esterifies an acyl-group to the sn-1 position of sn-glycerol 3-phosphate to form 1-acyl-sn-glycerol 3-phosphate (lysophosphatidic acid or LPA). The next three steps are localized to the endoplasmic reticulum membrane. The enzyme 1-acyl-sn-glycerol-3-phosphate acyltransferase converts LPA into phosphatidic acid (1,2-diacyl-sn-glycerol 3-phosphate) by esterifying an acyl-group to the sn-2 position of the glycerol backbone. Next, magnesium-dependent phosphatidate phosphatase catalyzes the conversion of phosphatidic acid into diacylglycerol. Last, the enzyme diacylglycerol O-acyltransferase synthesizes triacylglycerol from diacylglycerol and a fatty acyl-CoA.

Reactions and transport:
1. NADH + Dihydroxyacetone phosphate + Hydrogen Ion => NAD + Glycerol 3-phosphate; catalysed by Glycerol-3-phosphate dehydrogenase [NAD(+)], cytoplasmic (GPD1)
2. Anteisoheneicosanoyl-CoA + Glycerol 3-phosphate => Coenzyme A + LPA(a-21:0/0:0); catalysed by Glycerol-3-phosphate acyltransferase 1, mitochondrial (GPAM)
3. Docosanoyl-CoA + LPA(a-21:0/0:0) => Coenzyme A + PA(a-21:0/22:0); catalysed by 1-acyl-sn-glycerol-3-phosphate acyltransferase alpha (AGPAT1)
4. Water + PA(a-21:0/22:0) => DG(a-21:0/22:0/0:0) + Phosphate; catalysed by Phosphatidate phosphatase LPIN1 (LPIN1)
5. Tridecanoyl-CoA + DG(a-21:0/22:0/0:0) => Coenzyme A + TG(a-21:0/22:0/13:0); catalysed by Diacylglycerol O-acyltransferase 1 (DGAT1)

Linked pathways:
Glycolysis via Dihydroxyacetone phosphate

Proteins:
Glycerol-3-phosphate acyltransferase 1, mitochondrial (GPAM, Q9HCL2); Glycerol-3-phosphate dehydrogenase [NAD(+)], cytoplasmic (GPD1, P21695); 1-acyl-sn-glycerol-3-phosphate acyltransferase alpha (AGPAT1, Q99943); Diacylglycerol O-acyltransferase 1 (DGAT1, O75907); Phosphatidate phosphatase LPIN1 (LPIN1, Q14693)

Metabolites:
Anteisoheneicosanoyl-CoA; Coenzyme A; DG(a-21:0/22:0/0:0); Dihydroxyacetone phosphate; Docosanoyl-CoA; Glycerol 3-phosphate; Hydrogen Ion; LPA(a-21:0/0:0); NAD; NADH; PA(a-21:0/22:0); Phosphate; TG(a-21:0/22:0/13:0); Tridecanoyl-CoA; Water

References:
PMID 18238778, PMID 21873652, PMID 16214399, PMID 8944226, PMID 24549054, PMID 7772607, PMID 14702039, PMID 17974005

Pathway: De Novo Triacylglycerol Biosynthesis TG(a-21:0/22:0/13:0) (SMP0038186, PW039090)